MetaCyc:gluconeogenesis I in an organism or community that the file does not name
Subsystem of Model Exported from COBRA Toolbox (emilpaulitz/PCM), a genome-scale metabolic model of an organism or community that the file does not name. It holds 10 reactions and 77 genes.

1. (S)-malate:NAD+ oxidoreductase (R00342), EC 1.1.1.37
   NAD+ + Malate <=> NADH + Oxaloacetate + H+, proton  (chloroplast)
   Genes: LOC121992668 or LOC121996628 or LOC122022755 or LOC122042397 or LOC122046908 or lcl_NC_055989.1_prot_XP_042463794.1_3419 or lcl_NC_055989.1_prot_XP_042463795.1_3420 or lcl_NC_055989.1_prot_XP_042463796.1_3421 or lcl_NC_055989.1_prot_XP_042463797.1_3422 or lcl_NC_055997.1_prot_XP_042406582.1_1833 or lcl_NC_055997.1_prot_XP_042406583.1_1834

2. D-glyceraldehyde-3-phosphate:NAD+ oxidoreductase (phosphorylating) (R01061), EC 1.2.1.12, 1.2.1.59
   NAD+ + Orthophosphate + Glyceraldehyde 3-phosphate <=> NADH + H+, proton + 3-Phospho-D-glyceroyl phosphate  (chloroplast)
   Genes: LOC121969481 or LOC121974606 or LOC121974609 or LOC121981027 or LOC122000610 or LOC122004903 or LOC122021890 or LOC122029916 or LOC122053026 or lcl_NC_055999.1_prot_XP_042415687.1_116

3. D-fructose-1,6-bisphosphate D-glyceraldehyde-3-phosphate-lyase (glycerone-phosphate-forming) (R01068), EC 4.1.2.13
   Fructose 1,6-bisphosphate <=> 4 H+, proton + Dihydroxyacetone phosphate + Glyceraldehyde 3-phosphate  (chloroplast)
   Genes: LOC122020478 or LOC122023892 or LOC122041348 or LOC122045849 or LOC122051090 or LOC122055951 or lcl_NC_055988.1_prot_XP_042456927.1_1562 or lcl_NC_055988.1_prot_XP_042460484.1_3250 or lcl_NC_055989.1_prot_XP_042462172.1_1538 or lcl_NC_055990.1_prot_XP_042467975.1_308 or lcl_NC_055991.1_prot_XP_042473588.1_1080 or lcl_NC_055992.1_prot_XP_042378665.1_4263 or lcl_NC_056000.1_prot_XP_042423470.1_4812 or lcl_NC_056002.1_prot_XP_042434357.1_2461 or lcl_NC_056003.1_prot_XP_042438248.1_2622

4. D-glyceraldehyde-3-phosphate aldose-ketose-isomerase (R01015), EC 5.3.1.1
   Glyceraldehyde 3-phosphate <=> Dihydroxyacetone phosphate  (chloroplast)
   Genes: LOC121982008 or LOC122017101 or LOC122026418 or LOC122028850 or LOC122038144

5. ATP:3-phospho-D-glycerate 1-phosphotransferase (R01512), EC 2.7.2.3
   Adenosine 5-triphosphate + 3-Phosphoglycerate <=> Adenosine 5-diphosphate + 3-Phospho-D-glyceroyl phosphate  (chloroplast)
   Genes: LOC122011769 or LOC122015882 or LOC122034550 or lcl_NC_055986.1_prot_XP_042383494.1_3354 or lcl_NC_055987.1_prot_XP_042449782.1_3313 or lcl_NC_055998.1_prot_XP_042411106.1_255 or lcl_NC_055999.1_prot_XP_042415852.1_317 or lcl_NC_056000.1_prot_XP_042421438.1_3996 or lcl_NC_056000.1_prot_XP_042424080.1_89 or lcl_NC_056001.1_prot_XP_042426656.1_3804 or lcl_NC_056001.1_prot_XP_042428896.1_81

6. 2-phospho-D-glycerate hydro-lyase (phosphoenolpyruvate-forming) (R00658), EC 4.2.1.11
   2-Phosphoglycerate <=> H2O, water + Phosphoenolpyruvate  (chloroplast)
   Genes: LOC122020412 or LOC122023635 or lcl_NC_056002.1_prot_XP_042434268.1_706 or lcl_NC_056003.1_prot_XP_042437798.1_854

7. D-Fructose-1,6-bisphosphate 1-phosphohydrolase (R00762), EC 3.1.3.11
   H2O, water + Fructose 1,6-bisphosphate => Orthophosphate + 2 H+, proton + D-Fructose 6-phosphate  (chloroplast)
   Genes: LOC122015492 or lcl_NC_055986.1_prot_XP_042464199.1_343 or lcl_NC_055987.1_prot_XP_042428344.1_277

8. alpha-D-Glucose 6-phosphate ketol-isomerase (R02740), EC 5.3.1.9
   alpha-D-Glucose 6-phosphate <=> D-Fructose 6-phosphate  (chloroplast)
   Genes: LOC122000855 or LOC122005146 or LOC122019580 or lcl_NC_055986.1_prot_XP_042468059.1_937 or lcl_NC_055987.1_prot_XP_042432972.1_904 or lcl_NC_055998.1_prot_XP_042411261.1_462 or lcl_NC_055998.1_prot_XP_042411262.1_463 or lcl_NC_055998.1_prot_XP_042411263.1_464 or lcl_NC_055998.1_prot_XP_042411264.1_465 or lcl_NC_055999.1_prot_XP_042416006.1_532 or lcl_NC_055999.1_prot_XP_042416007.1_533 or lcl_NC_055999.1_prot_XP_042416008.1_534 or lcl_NC_055999.1_prot_XP_042416009.1_535 or lcl_NC_055999.1_prot_XP_042416010.1_536

9. ATP:pyruvate,water phosphotransferase (R00199), EC 2.7.9.2
   H2O, water + Adenosine 5-triphosphate + Pyruvate => Orthophosphate + Adenosine 5-monophosphate + Phosphoenolpyruvate + 2 H+, proton  (chloroplast)
   Genes: GRMZM2G412611_T01.CDS
   Note: Evidence and GPR from Uniprot or BRENDA

10. D-phosphoglycerate 2,3-phosphomutase (R01518), EC 5.4.2.11, 5.4.2.12
   2-Phosphoglycerate <=> 3-Phosphoglycerate  (chloroplast)
   Genes: LOC121997572 or LOC122041517 or LOC122046029

Genes: LOC121992668, LOC121996628, LOC122022755, LOC122042397, LOC122046908, lcl_NC_055989.1_prot_XP_042463794.1_3419, lcl_NC_055989.1_prot_XP_042463795.1_3420, lcl_NC_055989.1_prot_XP_042463796.1_3421, lcl_NC_055989.1_prot_XP_042463797.1_3422, lcl_NC_055997.1_prot_XP_042406582.1_1833, lcl_NC_055997.1_prot_XP_042406583.1_1834, LOC122020412, LOC122023635, lcl_NC_056002.1_prot_XP_042434268.1_706, lcl_NC_056003.1_prot_XP_042437798.1_854, LOC122015492, lcl_NC_055986.1_prot_XP_042464199.1_343, lcl_NC_055987.1_prot_XP_042428344.1_277, LOC121982008, LOC122017101, LOC122026418, LOC122028850, LOC122038144, LOC121969481, LOC121974606, LOC121974609, LOC121981027, LOC122000610, LOC122004903, LOC122021890, LOC122029916, LOC122053026, lcl_NC_055999.1_prot_XP_042415687.1_116, LOC122020478, LOC122023892, LOC122041348, LOC122045849, LOC122051090, LOC122055951, lcl_NC_055988.1_prot_XP_042456927.1_1562, lcl_NC_055988.1_prot_XP_042460484.1_3250, lcl_NC_055989.1_prot_XP_042462172.1_1538, lcl_NC_055990.1_prot_XP_042467975.1_308, lcl_NC_055991.1_prot_XP_042473588.1_1080, lcl_NC_055992.1_prot_XP_042378665.1_4263, lcl_NC_056000.1_prot_XP_042423470.1_4812, lcl_NC_056002.1_prot_XP_042434357.1_2461, lcl_NC_056003.1_prot_XP_042438248.1_2622, LOC122011769, LOC122015882, LOC122034550, lcl_NC_055986.1_prot_XP_042383494.1_3354, lcl_NC_055987.1_prot_XP_042449782.1_3313, lcl_NC_055998.1_prot_XP_042411106.1_255, lcl_NC_055999.1_prot_XP_042415852.1_317, lcl_NC_056000.1_prot_XP_042421438.1_3996, lcl_NC_056000.1_prot_XP_042424080.1_89, lcl_NC_056001.1_prot_XP_042426656.1_3804, lcl_NC_056001.1_prot_XP_042428896.1_81, LOC121997572, LOC122041517, LOC122046029, LOC122000855, LOC122005146, LOC122019580, lcl_NC_055986.1_prot_XP_042468059.1_937, lcl_NC_055987.1_prot_XP_042432972.1_904, lcl_NC_055998.1_prot_XP_042411261.1_462, lcl_NC_055998.1_prot_XP_042411262.1_463, lcl_NC_055998.1_prot_XP_042411263.1_464, lcl_NC_055998.1_prot_XP_042411264.1_465, lcl_NC_055999.1_prot_XP_042416006.1_532, lcl_NC_055999.1_prot_XP_042416007.1_533, lcl_NC_055999.1_prot_XP_042416008.1_534, lcl_NC_055999.1_prot_XP_042416009.1_535, lcl_NC_055999.1_prot_XP_042416010.1_536, GRMZM2G412611_T01.CDS